One subsystem of AGORA2 Bacillus toyonensis BAG1O 2, a genome-scale metabolic model of Bacillus toyonensis BAG1O 2, version 2.01: 3 reactions and 15 genes.

reaction | equation | compartment | EC | gene rule | PMID
Superoxide Dismutase | 2 H+ + 2 superoxide -> Hydrogen peroxide + O2 | cytosol | 1.15.1.1 | (Bacillus_toyonensis_BAG1O_2__.RAST.CDS.1248 or Bacillus_toyonensis_BAG1O_2__.RAST.CDS.116) or Bacillus_toyonensis_BAG1O_2__.RAST.CDS.4096 or Bacillus_toyonensis_BAG1O_2__.RAST.CDS.632 | -
hydrogen peroxide reductase (thioredoxin) | Hydrogen peroxide + Reduced thioredoxin -> 2 H2O + Oxidized thioredoxin | cytosol | 1.11.1.7 | Bacillus_toyonensis_BAG1O_2__.RAST.CDS.4777 or Bacillus_toyonensis_BAG1O_2__.RAST.CDS.551 or Bacillus_toyonensis_BAG1O_2__.RAST.CDS.4182 or Bacillus_toyonensis_BAG1O_2__.RAST.CDS.1019 or Bacillus_toyonensis_BAG1O_2__.RAST.CDS.3433 or Bacillus_toyonensis_BAG1O_2__.RAST.CDS.5090 or Bacillus_toyonensis_BAG1O_2__.RAST.CDS.3330 | -
Hydrogen-Peroxide:Hydrogen-Peroxide Oxidoreductase Ec:1.11.1.6 | 2 Hydrogen peroxide -> 2 H2O + O2 | cytosol | 1.11.1.6 | Bacillus_toyonensis_BAG1O_2__.RAST.CDS.4423 or Bacillus_toyonensis_BAG1O_2__.RAST.CDS.2587 or Bacillus_toyonensis_BAG1O_2__.RAST.CDS.752 or Bacillus_toyonensis_BAG1O_2__.RAST.CDS.5508 | -

Genes: Bacillus_toyonensis_BAG1O_2__.RAST.CDS.1248, Bacillus_toyonensis_BAG1O_2__.RAST.CDS.116, Bacillus_toyonensis_BAG1O_2__.RAST.CDS.4096, Bacillus_toyonensis_BAG1O_2__.RAST.CDS.632, Bacillus_toyonensis_BAG1O_2__.RAST.CDS.4777, Bacillus_toyonensis_BAG1O_2__.RAST.CDS.551, Bacillus_toyonensis_BAG1O_2__.RAST.CDS.4182, Bacillus_toyonensis_BAG1O_2__.RAST.CDS.1019, Bacillus_toyonensis_BAG1O_2__.RAST.CDS.3433, Bacillus_toyonensis_BAG1O_2__.RAST.CDS.5090, Bacillus_toyonensis_BAG1O_2__.RAST.CDS.3330, Bacillus_toyonensis_BAG1O_2__.RAST.CDS.4423, Bacillus_toyonensis_BAG1O_2__.RAST.CDS.2587, Bacillus_toyonensis_BAG1O_2__.RAST.CDS.752, Bacillus_toyonensis_BAG1O_2__.RAST.CDS.5508

Subsystem: ROS detoxification